Organism: Mus musculus
Category: Metabolite Pathway / Metabolic

## Description
A triglyceride (TG, triacylglycerol, TAG, or triacylglyceride) is an ester derived from glycerol and three fatty acids. Triglycerides are the main constituents of body fat in humans and other animals, as well as vegetable fat. They are also present in the blood to enable the bidirectional transference of adipose fat and blood glucose from the liver, and are a major component of human skin oils (Wikipedia). De novo biosynthesis of triglycerides is also known as the phosphatidic acid pathway, and it is mainly associated with the liver and adipose tissue. All membrane-localized enzymes are coloured dark green in the image. First, dihydroxyacetone phosphate (or glycerone phosphate) from glycolysis is used by the cytosolic enzyme glycerol-3-phosphate dehydrogenase [NAD(+)] to synthesize sn-glycerol 3-phosphate. Second, the mitochondrial outer membrane enzyme glycerol-3-phosphate acyltransferase esterifies an acyl-group to the sn-1 position of sn-glycerol 3-phosphate to form 1-acyl-sn-glycerol 3-phosphate (lysophosphatidic acid or LPA). The next three steps are localized to the endoplasmic reticulum membrane. The enzyme 1-acyl-sn-glycerol-3-phosphate acyltransferase converts LPA into phosphatidic acid (1,2-diacyl-sn-glycerol 3-phosphate) by esterifying an acyl-group to the sn-2 position of the glycerol backbone. Next, magnesium-dependent phosphatidate phosphatase catalyzes the conversion of phosphatidic acid into diacylglycerol. Last, the enzyme diacylglycerol O-acyltransferase synthesizes triacylglycerol from diacylglycerol and a fatty acyl-CoA.

## Proteins
Diacylglycerol O-acyltransferase 1 (Dgat1, Q9Z2A7); Glycerol-3-phosphate acyltransferase 1, mitochondrial (Gpam, Q61586); Phosphatidate phosphatase LPIN1 (Lpin1, Q91ZP3); 1-acyl-sn-glycerol-3-phosphate acyltransferase beta (Agpat2, Q8K3K7); Glycerol-3-phosphate dehydrogenase [NAD(+)], cytoplasmic (Gpd1, P13707)

## Metabolites
Coenzyme A; DG(18:2(9Z,12Z)/18:2(9Z,12Z)/0:0); Dihydroxyacetone phosphate; Glycerol 3-phosphate; Hydrogen Ion; LPA(18:2(9Z,12Z)/0:0); Linoleoyl-CoA; NAD; NADH; Nervonoyl-CoA; PA(18:2(9Z,12Z)/18:2(9Z,12Z)); Phosphate; TG(18:2(9Z,12Z)/18:2(9Z,12Z)/24:1(15Z)); Water

## Reactions and transport
1. NADH + Dihydroxyacetone phosphate + Hydrogen Ion => NAD + Glycerol 3-phosphate; catalyst: Glycerol-3-phosphate dehydrogenase [NAD(+)], cytoplasmic (Gpd1)
2. Linoleoyl-CoA + Glycerol 3-phosphate => Coenzyme A + LPA(18:2(9Z,12Z)/0:0); catalyst: Glycerol-3-phosphate acyltransferase 1, mitochondrial (Gpam)
3. Transport: LPA(18:2(9Z,12Z)/0:0) [Mitochondrial Outer Membrane] => LPA(18:2(9Z,12Z)/0:0) [Endoplasmic Reticulum Membrane]
4. Linoleoyl-CoA + LPA(18:2(9Z,12Z)/0:0) => Coenzyme A + PA(18:2(9Z,12Z)/18:2(9Z,12Z)); catalyst: 1-acyl-sn-glycerol-3-phosphate acyltransferase beta (Agpat2)
5. Water + PA(18:2(9Z,12Z)/18:2(9Z,12Z)) => DG(18:2(9Z,12Z)/18:2(9Z,12Z)/0:0) + Phosphate; catalyst: Phosphatidate phosphatase LPIN1 (Lpin1)
6. DG(18:2(9Z,12Z)/18:2(9Z,12Z)/0:0) + Nervonoyl-CoA => Coenzyme A + TG(18:2(9Z,12Z)/18:2(9Z,12Z)/24:1(15Z)); catalyst: Diacylglycerol O-acyltransferase 1 (Dgat1)

## Linked pathways
Glycolysis via Dihydroxyacetone phosphate

## References
PMID 8944226, PMID 3027100, PMID 3755721, PMID 3015943, PMID 11792863, PMID 11138012, PMID 16141072

Pathway: De Novo Triacylglycerol Biosynthesis TG(18:2(9Z,12Z)/18:2(9Z,12Z)/24:1(15Z)) (SMP0066646, PW067656)